Primary bile acid biosynthesis in Sulfurimonas denitrificans (strain ATCC 33889 / DSM 1251)
Subsystem of Path2Models BMID000000141216, a genome-scale metabolic model of Sulfurimonas denitrificans (strain ATCC 33889 / DSM 1251). It holds 1 reaction.
The model assigns no subsystems; reactions are grouped by the KEGG pathway of their KEGG reaction, so a group may be only a fragment of its pathway. Arrows are two-way because the pipeline did not curate directions.

- glycocholate + H2O ⇌ glycine + cholate in the intracellular. Glycocholate amidohydrolase (EC 3.5.1.24), no gene assigned.